Pantothenate and CoA biosynthesis in Homo sapiens
Subsystem of blankName (saracardoso/Metabolic_Models), a genome-scale metabolic model of Homo sapiens. It holds 19 reactions and 15 genes.

1. MAR04715, EC 2.7.1.33, 2.7.1.34
   ATP + pantetheine -> ADP + H+ + phosphopantetheine  (mitochondria)
   Genes: PANK3 or PANK2 or PANK1 or PANK4
   Evidence: PMID 13163064, 15105273, 15659606
   KEGG R02971; MetaNetX MNXR95885

2. MAR04734, EC 2.7.7.3
   ATP + H+ + phosphopantetheine -> dephospho-CoA + PPi  (mitochondria)
   Genes: COASY
   Evidence: PMID 11923312, 11994049, 13163064, 15893380
   KEGG R03035; MetaNetX MNXR95892

3. MAR04058, EC 2.7.1.24
   ATP + dephospho-CoA -> ADP + CoA + H+  (mitochondria)
   Genes: COASY
   Evidence: PMID 11923312, 11994049, 13163064, 15893380
   KEGG R00130; MetaNetX MNXR97762

4. MAR04731, EC 2.7.1.33
   (R)-4-phosphopantothenoyl-cysteine + ADP + H+ -> ATP + N-pantothenoylcysteine  (mitochondria)
   Genes: PANK3 or PANK2 or PANK1 or PANK4
   Evidence: PMID 10625688, 13630913, 15105273, 15659606, 16040613
   KEGG R04391; MetaNetX MNXR95866 Closed in the default model.

5. MAR04733, EC 4.1.1.36
   (R)-4-phosphopantothenoyl-cysteine + H+ -> CO2 + phosphopantetheine  (mitochondria)
   Genes: PPCDC
   Evidence: PMID 11923312, 13630913, 15893380, 4459135, 6061681
   Rhea 16794, 16793; KEGG R03269; MetaNetX MNXR103098 Closed in the default model.

6. MAR07731, EC 3.1.3.2
   CoA + H2O -> dephospho-CoA + Pi  (lysosome)
   Genes: ACP2
   MetaNetX MNXR101016

7. MAR03871, EC 2.7.1.24
   ATP + dephospho-CoA -> ADP + CoA + H+  (cytosol)
   Genes: COASY
   Evidence: PMID 11923312, 11994049, 13163064, 15893380
   KEGG R00130; MetaNetX MNXR97762

8. MAR04498, EC 3.1.4.14
   [ACP] + H2O -> apo-[ACP] + H+ + phosphopantetheine  (cytosol)
   Evidence: PMID 220505, 5671058
   KEGG R01623; MetaNetX MNXR107094, MNXR95411

9. MAR04500, EC 2.7.8.-
   apo-[ACP] + CoA -> [ACP] + H+ + PAP  (cytosol)
   Genes: AASDHPPT
   Evidence: PMID 12815048, 4561013
   KEGG R01625; MetaNetX MNXR107095, MNXR95403

10. MAR04727, EC 2.7.7.3
   ATP + H+ + phosphopantetheine <-> dephospho-CoA + PPi  (cytosol)
   Genes: COASY
   Evidence: PMID 11923312, 11994049, 13163064, 15893380
   KEGG R03035; MetaNetX MNXR95892

11. MAR04732, EC 3.6.1.9
   dephospho-CoA + H2O -> AMP + 2 H+ + phosphopantetheine  (cytosol)
   Genes: ENPP3 or ENPP1
   Evidence: PMID 11579996, 11946484
   KEGG R03036; MetaNetX MNXR97763 Closed in the default model.

12. MAR08792
   H2O + phosphopantetheine -> pantetheine + Pi  (cytosol)
   KEGG R10748; MetaNetX MNXR102343 Closed in the default model.

13. MAR04714, EC 2.7.1.33, 2.7.1.34
   ATP + pantetheine -> ADP + H+ + phosphopantetheine  (cytosol)
   Genes: PANK3 or PANK2 or PANK1 or PANK4
   Evidence: PMID 13163064, 15105273, 15659606
   KEGG R02971; MetaNetX MNXR95885 Closed in the default model.

14. MAR04717, EC 3.5.1.92
   H2O + pantetheine <-> cysteamine + pantothenate  (cytosol)
   Genes: VNN1 or VNN2
   Evidence: PMID 13163064
   KEGG R02973; MetaNetX MNXR103049

15. MAR04718, EC 2.7.1.33
   ATP + pantothenate -> ADP + D-4-phosphopantothenate + H+  (cytosol)
   Genes: PANK3 or PANK2 or PANK1 or PANK4
   Evidence: PMID 10625688, 11923312, 13630913, 15105273, 15659606, 15893380, 16040613, 17242360, 2995137, 2999132, 4337331, 7084227
   KEGG R03018; MetaNetX MNXR103050

16. MAR04723, EC 6.3.2.5
   CTP + cysteine + D-4-phosphopantothenate -> (R)-4-phosphopantothenoyl-cysteine + CMP + H+ + PPi  (cytosol)
   Genes: PPCS
   Evidence: PMID 11923312, 12906824, 15893380
   KEGG R04231; MetaNetX MNXR103119

17. MAR04725, EC 4.1.1.36
   (R)-4-phosphopantothenoyl-cysteine + H+ -> CO2 + phosphopantetheine  (cytosol)
   Genes: PPCDC
   Evidence: PMID 11923312, 13630913, 15893380, 4459135, 6061681
   Rhea 16794, 16793; KEGG R03269; MetaNetX MNXR103098 Closed in the default model.

18. MAR04730, EC 2.7.1.33
   (R)-4-phosphopantothenoyl-cysteine + ADP + H+ <-> ATP + N-pantothenoylcysteine  (cytosol)
   Genes: PANK3 or PANK2 or PANK1 or PANK4
   Evidence: PMID 10625688, 13630913, 15105273, 15659606, 16040613
   KEGG R04391; MetaNetX MNXR95866

19. MAR04716, EC 4.1.1.30
   H+ + N-pantothenoylcysteine -> CO2 + pantetheine  (cytosol)
   Genes: GCDH or SYCE2
   Evidence: PMID 13163064
   KEGG R02972; MetaNetX MNXR103047